AGORA2 Escherichia coli P0302293 10: Tetrahydrobiopterin metabolism
Organism: Escherichia coli P0302293 10
3 reactions and 2 genes.

reaction | equation | compartment | EC | gene rule | PMID
6, 7-Dihydropteridine Reductase | 6,7-dihydrobiopterin + proton + Nicotinamide adenine dinucleotide - reduced => Nicotinamide adenine dinucleotide + 5,6,7,8-tetrahydrobiopterin | cytosol | 1.5.1.34 | ECP030229310_RS05545 | -
GTP Cyclohydrolase I | GTP + Water => 7,8-dihydroneopterin 3-triphosphate(4-) + Formate + proton | cytosol | 3.5.4.16 | 1116079.3.2736_1.peg | -
NADPH:6, 7-Dihydropteridine Oxidoreductase Ec:1.5.1.34 | 6,7-dihydrobiopterin + proton + Nicotinamide adenine dinucleotide phosphate - reduced => Nicotinamide adenine dinucleotide phosphate + 5,6,7,8-tetrahydrobiopterin | cytosol | - | ECP030229310_RS05545 | -

Genes: ECP030229310_RS05545, 1116079.3.2736_1.peg